Lactobacillus paracollinoides DSM 15502 = JCM 11969 (Tjmoutinho/Lactobacillus): Butanoate metabolism
Organism: Secundilactobacillus paracollinoides DSM 15502 = JCM 11969
5 reactions and 4 genes.
The model file names no subsystems; reactions are grouped by the subsystem or pathway that their identifiers have in BiGG, VMH, KEGG or MetaCyc, so a group may be only a fragment of its pathway.

reaction | equation | compartment | EC | gene rule | PMID
rxn02112_c: (R,R)-Butane-2,3-diol:NAD+ oxidoreductase | NAD + BDOH ⇌ NADH + H+ + ACTN | cytosol | 1.1.1.4 | 1423785_._3_._peg_._3657 | -
rxn02115_c: (R)-Acetoin racemase | ACTN ⇌ (S)-Acetoin | cytosol | 5.1.2.4 | 1423785_._3_._peg_._210 | -
rxn01685_c: Acetoin:NAD+ oxidoreductase | NAD + ACTN ⇌ NADH + H+ + DTYL | cytosol | 1.1.1.-, 1.1.1.304, 1.1.1.5 | 1423785_._3_._peg_._3657 | -
rxn02527_c: rxn02527 | NADH + H+ + Butanal ⇌ NAD + n-Butanol | cytosol | 1.1.1.- | 1423785_._3_._peg_._3493 | -
rxn00988_c: Acetoacetate:CoA ligase (AMP-forming) | ATP + CoA + Acetoacetate → PPi + AMP + H+ + Acetoacetyl-CoA | cytosol | 6.2.1.16 | 1423785_._3_._peg_._1336 | -